Clostridium_sp_M62 (aitorres2/Analysis-of-Metabolic-Interactions-in-a-Synthetic-Consortium-Including-Butyrogenic-Gut-Microbes): adenosine deoxyribonucleotides de novo biosynthesis
Organism: an organism or community that the file does not name
12 reactions and 1 gene.

1. ATP:2'-deoxy-5-hydroxymethylcytidine-5'-diphosphate phosphotransferase (rxn00107_c0), EC 2.7.4.6
   ATP + 2'-Deoxy-5-hydroxymethylcytidine-5'-diphosphate <=> ADP + 2'-Deoxy-5-hydroxymethylcytidine-5'-triphosphate  (cytosol)
   Genes: contig_24_53287_52649

2. ATP:UDP phosphotransferase (rxn00117_c0), EC 2.7.4.6
   ATP + UDP <=> ADP + UTP  (cytosol)
   Genes: contig_24_53287_52649

3. ATP:GDP phosphotransferase (rxn00237_c0), EC 2.7.4.6
   ATP + GDP <=> ADP + GTP  (cytosol)
   Genes: contig_24_53287_52649

4. ATP:nucleoside-diphosphate phosphotransferase (rxn00238_c0), EC 2.7.4.6
   ATP + NDP <=> ADP + NTP  (cytosol)
   Genes: contig_24_53287_52649

5. ATP:CDP phosphotransferase (rxn00409_c0), EC 2.7.4.6
   ATP + CDP <=> ADP + CTP  (cytosol)
   Genes: contig_24_53287_52649

6. ATP:IDP phosphotransferase (rxn00515_c0), EC 2.7.4.6
   ATP + IDP <=> ADP + ITP  (cytosol)
   Genes: contig_24_53287_52649

7. ATP:dADP phosphotransferase (rxn00839_c0), EC 2.7.4.6
   ATP + dADP <=> ADP + dATP  (cytosol)
   Genes: contig_24_53287_52649

8. ATP:dGDP phosphotransferase (rxn01353_c0), EC 2.7.4.6
   ATP + dGDP <=> ADP + dGTP  (cytosol)
   Genes: contig_24_53287_52649

9. ATP:dTDP phosphotransferase (rxn01512_c0), EC 2.7.4.6
   ATP + dTDP <=> ADP + TTP  (cytosol)
   Genes: contig_24_53287_52649

10. ATP:dCDP phosphotransferase (rxn01673_c0), EC 2.7.4.6
   ATP + dCDP <=> ADP + dCTP  (cytosol)
   Genes: contig_24_53287_52649

11. ATP:dUDP phosphotransferase (rxn01678_c0), EC 2.7.4.6
   ATP + dUDP <=> ADP + dUTP  (cytosol)
   Genes: contig_24_53287_52649

12. ATP:dIDP phosphotransferase (rxn02517_c0), EC 2.7.4.6
   ATP + dIDP <=> ADP + dITP  (cytosol)
   Genes: contig_24_53287_52649